Pathway: Microbial metabolism in diverse environments - Parasphingopyxis algicola (part 1 of 2)
KEGG pathway palg01120
Organism: Parasphingopyxis algicola (Prokaryotes > Bacteria > Alphaproteobacteria > Parasphingopyxis)
The steps and any description are KEGG's general ones. This genome's genes are matched to them by orthology.
Class: Pathway map

## Pentose phosphate pathway, non-oxidative phase, fructose-6P => ribose-5P (module M00007, complete in this genome)
1. D-Fructose 6-phosphate + D-Glyceraldehyde 3-phosphate <=> D-Erythrose 4-phosphate + D-Xylulose 5-phosphate (R01067, EC 2.2.1.1). Catalysed by transketolase: tkt (HFP57_04705).
2. D-Erythrose 4-phosphate + D-Fructose 6-phosphate <=> Sedoheptulose 7-phosphate + D-Glyceraldehyde 3-phosphate. Sedoheptulose 7-phosphate + D-Glyceraldehyde 3-phosphate <=> D-Erythrose 4-phosphate + D-Fructose 6-phosphate (R08575, EC 2.2.1.2). Catalysed by transaldolase: fsa (HFP57_05810).
3. Sedoheptulose 7-phosphate + D-Glyceraldehyde 3-phosphate <=> D-Ribose 5-phosphate + D-Xylulose 5-phosphate (R01641, EC 2.2.1.1). Catalysed by transketolase: tkt.
4. D-Xylulose 5-phosphate <=> D-Ribulose 5-phosphate. D-Ribulose 5-phosphate <=> D-Xylulose 5-phosphate (R01529, EC 5.1.3.1). Catalysed by ribulose-phosphate 3-epimerase: HFP57_12100.
5. D-Ribulose 5-phosphate <=> D-Ribose 5-phosphate. D-Ribose 5-phosphate <=> D-Ribulose 5-phosphate (R01056, EC 5.3.1.6). Catalysed by ribose 5-phosphate isomerase B: rpiB (HFP57_04980).

## Catechol ortho-cleavage, catechol => 3-oxoadipate (module M00568, complete in this genome)
1. Catechol <=> cis,cis-Muconate. Catechol + Oxygen <=> cis,cis-Muconate (R00817, EC 1.13.11.1). Catalysed by catechol 1,2-dioxygenase: HFP57_08470.
2. cis,cis-Muconate <=> (S)-5-Oxo-2,5-dihydrofuran-2-acetate (R06989, EC 5.5.1.1). Catalysed by muconate cycloisomerase: HFP57_08475, HFP57_16195.
3. (S)-5-Oxo-2,5-dihydrofuran-2-acetate <=> 2-Oxo-2,3-dihydrofuran-5-acetate (R06990, EC 5.3.3.4). Catalysed by muconolactone D-isomerase: catC (HFP57_08480).
4. 2-Oxo-2,3-dihydrofuran-5-acetate <=> 3-Oxoadipate. 2-Oxo-2,3-dihydrofuran-5-acetate + H2O <=> 3-Oxoadipate (R02991, EC 3.1.1.24). Catalysed by 3-oxoadipate enol-lactonase: pcaD (HFP57_08440), HFP57_16145.

## Phosphate acetyltransferase-acetate kinase pathway, acetyl-CoA => acetate (module M00579, complete in this genome)
1. Acetyl-CoA <=> Acetyl phosphate. Acetyl-CoA + Orthophosphate <=> CoA + Acetyl phosphate (R00230, EC 2.3.1.8). Catalysed by phosphate acetyltransferase: HFP57_10190.
2. Acetyl phosphate <=> Acetate. ATP + Acetate <=> ADP + Acetyl phosphate (R00315, EC 2.7.2.1). Catalysed by acetate kinase: HFP57_10195.

## CAM (Crassulacean acid metabolism), dark (module M00168, complete in this genome)
1. Phosphoenolpyruvate + CO2 <=> Oxaloacetate. Orthophosphate + Oxaloacetate <=> H2O + Phosphoenolpyruvate + CO2 (R00345, EC 4.1.1.31). Catalysed by phosphoenolpyruvate carboxylase: ppc (HFP57_10305).
2. Oxaloacetate <=> (S)-Malate. (S)-Malate + NAD+ <=> Oxaloacetate + NADH + H+ (R00342, EC 1.1.1.37). Catalysed by malate dehydrogenase: mdh (HFP57_08820).

## CAM (Crassulacean acid metabolism), light (module M00169, complete in this genome)
1. (S)-Malate <=> Pyruvate + CO2. (S)-Malate + NADP+ <=> Pyruvate + CO2 + NADPH + H+ (R00216, EC 1.1.1.40). Catalysed by malate dehydrogenase (oxaloacetate-decarboxylating)(NADP+): HFP57_11490.
2. Pyruvate <=> Phosphoenolpyruvate. ATP + Pyruvate + Orthophosphate <=> AMP + Phosphoenolpyruvate + Diphosphate (R00206, EC 2.7.9.1). Catalysed by pyruvate, orthophosphate dikinase: HFP57_05400.

## Reductive citrate cycle (Arnon-Buchanan cycle) (module M00173, partly present)
1. Acetyl-CoA <=> Pyruvate. 2 Reduced ferredoxin + Acetyl-CoA + CO2 + 2 H+ <=> 2 Oxidized ferredoxin + Pyruvate + CoA (R01196, EC 1.2.7.11). Catalysed by 2-oxoglutarate/2-oxoacid ferredoxin oxidoreductase subunit alpha: HFP57_02620; 2-oxoglutarate/2-oxoacid ferredoxin oxidoreductase subunit beta: HFP57_02625.
2. Pyruvate <=> Phosphoenolpyruvate. ATP + Pyruvate + H2O <=> AMP + Phosphoenolpyruvate + Orthophosphate (R00199, EC 2.7.9.2). Catalysed by pyruvate, water dikinase: ppsA (HFP57_16540). Alternatively: Reaction R00206 (HFP57_05400), as in step 2 of module M00169.
3. Phosphoenolpyruvate <=> Oxaloacetate. Reaction R00345 (ppc), as in step 1 of module M00168.
4. Oxaloacetate <=> (S)-Malate. Reaction R00342 (mdh), as in step 2 of module M00168.
5. (S)-Malate <=> Fumarate. (S)-Malate <=> Fumarate + H2O (R01082, EC 4.2.1.2). Catalysed by fumarate hydratase, class II: fumC (HFP57_12675).
6. Fumarate <=> Succinate. Quinone + Succinate <=> Hydroquinone + Fumarate (R02164, EC 1.3.5.1). Catalysed by succinate dehydrogenase flavoprotein subunit: HFP57_08910; succinate dehydrogenase iron-sulfur subunit: HFP57_08870; succinate dehydrogenase cytochrome b subunit: sdhC (HFP57_08920); succinate dehydrogenase membrane anchor subunit: sdhD (HFP57_08915).
7. Succinate <=> Succinyl-CoA. ATP + Succinate + CoA <=> ADP + Orthophosphate + Succinyl-CoA (R00405, EC 6.2.1.5). Catalysed by succinyl-CoA synthetase alpha subunit: sucD (HFP57_08815); succinyl-CoA synthetase beta subunit: sucC (HFP57_12510).
8. Succinyl-CoA <=> 2-Oxoglutarate. 2 Reduced ferredoxin + Succinyl-CoA + CO2 + 2 H+ <=> 2 Oxidized ferredoxin + 2-Oxoglutarate + CoA (R01197, EC 1.2.7.11, 1.2.7.3). Catalysed by 2-oxoglutarate/2-oxoacid ferredoxin oxidoreductase subunit alpha: HFP57_02620; 2-oxoglutarate/2-oxoacid ferredoxin oxidoreductase subunit beta: HFP57_02625.
9. 2-Oxoglutarate <=> Isocitrate. Isocitrate + NADP+ <=> 2-Oxoglutarate + CO2 + NADPH + H+ (R00267, EC 1.1.1.42). Catalysed by isocitrate dehydrogenase: HFP57_03270.
10. Isocitrate <=> cis-Aconitate. Isocitrate <=> cis-Aconitate + H2O (R01900, EC 4.2.1.3). Catalysed by aconitate hydratase A / 2-methylisocitrate dehydratase: acnA (HFP57_13610).
11. cis-Aconitate <=> Citrate. Citrate <=> cis-Aconitate + H2O (R01325, EC 4.2.1.3). Catalysed by aconitate hydratase A / 2-methylisocitrate dehydratase: acnA.
12. Citrate <=> (3S)-Citryl-CoA. Reaction R01322. No gene is listed for this step.
13. (3S)-Citryl-CoA <=> Oxaloacetate + Acetyl-CoA. Reaction R00354. No gene is listed for this step.

## Reductive pentose phosphate cycle (Calvin cycle) (module M00165, partly present)
1. CO2 + D-Ribulose 1,5-bisphosphate <=> 3-Phospho-D-glycerate. Reaction R00024. No gene is listed for this step.
2. 3-Phospho-D-glycerate <=> 3-Phospho-D-glyceroyl phosphate. ATP + 3-Phospho-D-glycerate <=> ADP + 3-Phospho-D-glyceroyl phosphate (R01512, EC 2.7.2.3). Catalysed by phosphoglycerate kinase: HFP57_04695.
3. 3-Phospho-D-glyceroyl phosphate <=> D-Glyceraldehyde 3-phosphate. D-Glyceraldehyde 3-phosphate + Orthophosphate + NAD+ <=> 3-Phospho-D-glyceroyl phosphate + NADH + H+ (R01061, EC 1.2.1.12). Catalysed by glyceraldehyde 3-phosphate dehydrogenase (phosphorylating): gap (HFP57_04700).
4. D-Glyceraldehyde 3-phosphate <=> Glycerone phosphate (R01015, EC 5.3.1.1). Catalysed by triosephosphate isomerase (TIM): HFP57_04455.
5. D-Glyceraldehyde 3-phosphate + Glycerone phosphate <=> D-Fructose 1,6-bisphosphate. D-Fructose 1,6-bisphosphate <=> Glycerone phosphate + D-Glyceraldehyde 3-phosphate (R01068, EC 4.1.2.13). Catalysed by fructose-bisphosphate aldolase, class I: HFP57_04680.
6. D-Fructose 1,6-bisphosphate <=> D-Fructose 6-phosphate. D-Fructose 1,6-bisphosphate + H2O <=> D-Fructose 6-phosphate + Orthophosphate (R00762, EC 3.1.3.11). Catalysed by fructose-1,6-bisphosphatase II / sedoheptulose-1,7-bisphosphatase: glpX (HFP57_08340).
7. D-Fructose 6-phosphate + D-Glyceraldehyde 3-phosphate <=> D-Erythrose 4-phosphate + D-Xylulose 5-phosphate. Reaction R01067 (tkt), as in step 1 of module M00007.
8. D-Erythrose 4-phosphate + Glycerone phosphate <=> Sedoheptulose 1,7-bisphosphate. Sedoheptulose 1,7-bisphosphate <=> Glycerone phosphate + D-Erythrose 4-phosphate (R01829, EC 4.1.2.13). Catalysed by fructose-bisphosphate aldolase, class I: HFP57_04680.
9. From the product of step 7: D-Erythrose 4-phosphate + D-Fructose 6-phosphate <=> Sedoheptulose 7-phosphate + D-Glyceraldehyde 3-phosphate. Reaction R08575 (fsa), as in step 2 of module M00007.
10. From the product of step 8: Sedoheptulose 1,7-bisphosphate <=> Sedoheptulose 7-phosphate. Sedoheptulose 1,7-bisphosphate + H2O <=> Sedoheptulose 7-phosphate + Orthophosphate (R01845, EC 3.1.3.11, 3.1.3.37). Catalysed by fructose-1,6-bisphosphatase II / sedoheptulose-1,7-bisphosphatase: glpX.
11. Sedoheptulose 7-phosphate + D-Glyceraldehyde 3-phosphate <=> D-Ribose 5-phosphate + D-Xylulose 5-phosphate. Reaction R01641 (tkt), as in step 3 of module M00007.
12. D-Ribose 5-phosphate <=> D-Ribulose 5-phosphate. Reaction R01056 (rpiB), as in step 5 of module M00007.
13. From the product of step 11: D-Xylulose 5-phosphate <=> D-Ribulose 5-phosphate. Reaction R01529 (HFP57_12100), as in step 4 of module M00007.
14. D-Ribulose 5-phosphate <=> D-Ribulose 1,5-bisphosphate. Reaction R01523. No gene is listed for this step.

## 3-Hydroxypropionate bi-cycle (module M00376, partly present)
1. Acetyl-CoA <=> Malonyl-CoA. ATP + Acetyl-CoA + HCO3- <=> ADP + Orthophosphate + Malonyl-CoA (R00742, EC 6.4.1.2). Catalysed by acetyl-CoA carboxylase, biotin carboxylase subunit: accC (HFP57_06465); acetyl-CoA carboxylase carboxyl transferase subunit alpha: HFP57_01160; acetyl-CoA carboxylase carboxyl transferase subunit beta: HFP57_02775; acetyl-CoA carboxylase biotin carboxyl carrier protein: HFP57_06460.
2. Malonyl-CoA <=> 3-Oxopropanoate. 3-Oxopropanoate + CoA + NADP+ <=> Malonyl-CoA + NADPH + H+ (R00740, EC 1.2.1.75). Catalysed by malonyl-CoA reductase / 3-hydroxypropionate dehydrogenase (NADP+): HFP57_16700.
3. 3-Oxopropanoate <=> 3-Hydroxypropanoate. 3-Hydroxypropanoate + NADP+ <=> 3-Oxopropanoate + NADPH + H+ (R09289, EC 1.1.1.298). Catalysed by malonyl-CoA reductase / 3-hydroxypropionate dehydrogenase (NADP+): HFP57_16700.
4. 3-Hydroxypropanoate <=> 3-Hydroxypropionyl-CoA. 3-Hydroxypropionyl-CoA + Diphosphate + AMP <=> 3-Hydroxypropanoate + CoA + ATP (R09286, EC 6.2.1.36). Catalysed by acrylyl-CoA reductase (NADPH) / 3-hydroxypropionyl-CoA dehydratase / 3-hydroxypropionyl-CoA synthetase: HFP57_16695.
5. 3-Hydroxypropionyl-CoA <=> Propenoyl-CoA. 3-Hydroxypropionyl-CoA <=> Propenoyl-CoA + H2O (R03045, EC 4.2.1.116, 4.2.1.17). Catalysed by enoyl-CoA hydratase: HFP57_05730; acrylyl-CoA reductase (NADPH) / 3-hydroxypropionyl-CoA dehydratase / 3-hydroxypropionyl-CoA synthetase: HFP57_16695.
6. Propenoyl-CoA <=> Propanoyl-CoA. Propanoyl-CoA + NADP+ <=> Propenoyl-CoA + NADPH + H+ (R00919, EC 1.3.1.84). Catalysed by acrylyl-CoA reductase (NADPH) / 3-hydroxypropionyl-CoA dehydratase / 3-hydroxypropionyl-CoA synthetase: HFP57_16695.
7. Propanoyl-CoA <=> (S)-Methylmalonyl-CoA. ATP + Propanoyl-CoA + HCO3- <=> ADP + Orthophosphate + (S)-Methylmalonyl-CoA (R01859, EC 6.4.1.3). Catalysed by propionyl-CoA carboxylase alpha subunit: HFP57_05680; propionyl-CoA carboxylase beta subunit: HFP57_05720.
8. (S)-Methylmalonyl-CoA <=> (R)-Methylmalonyl-CoA. (R)-Methylmalonyl-CoA <=> (S)-Methylmalonyl-CoA (R02765, EC 5.1.99.1). Catalysed by methylmalonyl-CoA/ethylmalonyl-CoA epimerase: mce (HFP57_05705).
9. (R)-Methylmalonyl-CoA <=> Succinyl-CoA (R00833, EC 5.4.99.2). Catalysed by methylmalonyl-CoA mutase: scpA (HFP57_05695).
10. Succinyl-CoA <=> Succinate. Reaction R00406. No gene is listed for this step.
11. Succinate <=> Fumarate. Reaction R02164 (HFP57_08910, HFP57_08870, sdhC, sdhD), as in step 6 of module M00173.
12. Fumarate <=> (S)-Malate. Reaction R01082 (fumC), as in step 5 of module M00173.
13. (S)-Malate <=> L-Malyl-CoA. Reaction R00406. No gene is listed for this step.
14. L-Malyl-CoA <=> Acetyl-CoA + Glyoxylate. Reaction R00473. No gene is listed for this step.
15. From the product of step 6: Propanoyl-CoA <=> L-erythro-3-Methylmalyl-CoA. Reaction R00934. No gene is listed for this step.
16. L-erythro-3-Methylmalyl-CoA <=> 2-Methylfumaryl-CoA. Reaction R05076. No gene is listed for this step.
17. 2-Methylfumaryl-CoA <=> 3-Methylfumaryl-CoA. Reaction R09283. No gene is listed for this step.
18. 3-Methylfumaryl-CoA <=> (3S)-Citramalyl-CoA. Reaction R09282. No gene is listed for this step.
19. (3S)-Citramalyl-CoA <=> Acetyl-CoA + Pyruvate. Reaction R00237. No gene is listed for this step.

## Pentose phosphate pathway (Pentose phosphate cycle) (module M00004, partly present)
1. beta-D-Glucose 6-phosphate <=> D-Glucono-1,5-lactone 6-phosphate. Reaction R02736 or R10907. No gene is listed for this step.
2. D-Glucono-1,5-lactone 6-phosphate <=> 6-Phospho-D-gluconate. D-Glucono-1,5-lactone 6-phosphate + H2O <=> 6-Phospho-D-gluconate (R02035, EC 3.1.1.31). Catalysed by 6-phosphogluconolactonase: HFP57_13730.
3. 6-Phospho-D-gluconate <=> D-Ribulose 5-phosphate. Reaction R01528 or R10221. No gene is listed for this step.
4. D-Ribulose 5-phosphate <=> D-Xylulose 5-phosphate. Reaction R01529 (HFP57_12100), as in step 4 of module M00007.
5. From the product of step 3: D-Ribulose 5-phosphate <=> D-Ribose 5-phosphate. Reaction R01056 (rpiB), as in step 5 of module M00007.
6. D-Ribose 5-phosphate + D-Xylulose 5-phosphate <=> Sedoheptulose 7-phosphate + D-Glyceraldehyde 3-phosphate. Reaction R01641 (tkt), as in step 3 of module M00007.
7. Sedoheptulose 7-phosphate + D-Glyceraldehyde 3-phosphate <=> D-Erythrose 4-phosphate + D-Fructose 6-phosphate. Reaction R08575 (fsa), as in step 2 of module M00007.
8. D-Erythrose 4-phosphate + D-Xylulose 5-phosphate <=> D-Fructose 6-phosphate + D-Glyceraldehyde 3-phosphate. Reaction R01067 (tkt), as in step 1 of module M00007.
9. D-Fructose 6-phosphate <=> alpha-D-Glucose 6-phosphate. alpha-D-Glucose 6-phosphate <=> D-Fructose 6-phosphate (R13199, EC 5.3.1.9). Catalysed by glucose-6-phosphate isomerase: pgi (HFP57_07200).
10. alpha-D-Glucose 6-phosphate <=> beta-D-Glucose 6-phosphate (R02739, EC 5.3.1.9). Catalysed by glucose-6-phosphate isomerase: pgi.

## Ethylmalonyl pathway (module M00373, partly present)
1. Acetyl-CoA <=> Acetoacetyl-CoA. 2 Acetyl-CoA <=> CoA + Acetoacetyl-CoA (R00238, EC 2.3.1.16, 2.3.1.9). Catalysed by acetyl-CoA C-acetyltransferase: HFP57_02395, HFP57_02450, HFP57_05920, HFP57_14395, HFP57_14690; acetyl-CoA acyltransferase: HFP57_00840, HFP57_10635, HFP57_17700.
2. Acetoacetyl-CoA <=> (R)-3-Hydroxybutanoyl-CoA. (R)-3-Hydroxybutanoyl-CoA + NADP+ <=> Acetoacetyl-CoA + NADPH + H+ (R01977, EC 1.1.1.36). Catalysed by acetoacetyl-CoA reductase: phbB (HFP57_13870).
3. (R)-3-Hydroxybutanoyl-CoA <=> Crotonoyl-CoA. Reaction R03027. No gene is listed for this step.
4. Crotonoyl-CoA <=> (2S)-Ethylmalonyl-CoA. Reaction R09291. No gene is listed for this step.
5. (2S)-Ethylmalonyl-CoA <=> (2R)-Ethylmalonyl-CoA (R09979, EC 5.1.99.1). Catalysed by methylmalonyl-CoA/ethylmalonyl-CoA epimerase: mce.
6. (2R)-Ethylmalonyl-CoA <=> (2S)-Methylsuccinyl-CoA. Reaction R09292. No gene is listed for this step.
7. (2S)-Methylsuccinyl-CoA <=> 2-Methylfumaryl-CoA. Reaction R09293. No gene is listed for this step.
8. 2-Methylfumaryl-CoA <=> L-erythro-3-Methylmalyl-CoA. Reaction R05076. No gene is listed for this step.
9. L-erythro-3-Methylmalyl-CoA <=> Propanoyl-CoA + Glyoxylate. Reaction R00934. No gene is listed for this step.
10. Glyoxylate <=> L-Malyl-CoA. Reaction R00473. No gene is listed for this step.
11. L-Malyl-CoA <=> (S)-Malate. L-Malyl-CoA + H2O <=> (S)-Malate + CoA (R10612, EC 3.1.2.30). Catalysed by (3S)-malyl-CoA thioesterase: HFP57_06190.
12. From the product of step 9: Propanoyl-CoA <=> (S)-Methylmalonyl-CoA. Reaction R01859 (HFP57_05680, HFP57_05720), as in step 7 of module M00376.
13. (S)-Methylmalonyl-CoA <=> (R)-Methylmalonyl-CoA. Reaction R02765 (mce), as in step 8 of module M00376.
14. (R)-Methylmalonyl-CoA <=> Succinyl-CoA. Reaction R00833 (scpA), as in step 9 of module M00376.

## Trans-cinnamate degradation, trans-cinnamate => acetyl-CoA (module M00545, partly present)
1. trans-Cinnamate <=> cis-3-(3-Carboxyethenyl)-3,5-cyclohexadiene-1,2-diol. trans-Cinnamate + Oxygen + NADH + H+ <=> cis-3-(3-Carboxyethenyl)-3,5-cyclohexadiene-1,2-diol + NAD+ (R06783, EC 1.14.12.19). Catalysed by 3-phenylpropionate/trans-cinnamate dioxygenase ferredoxin reductase component: HFP57_08455, HFP57_10600; 3-phenylpropionate/trans-cinnamate dioxygenase ferredoxin component: HFP57_10440.
2. cis-3-(3-Carboxyethenyl)-3,5-cyclohexadiene-1,2-diol <=> trans-2,3-Dihydroxycinnamate. Reaction R06785. No gene is listed for this step.
3. From the substrate of step 1: trans-Cinnamate => trans-3-Hydroxycinnamate. Reaction R06781. No gene is listed for this step.
4. trans-3-Hydroxycinnamate <=> trans-2,3-Dihydroxycinnamate. Reaction R06787. No gene is listed for this step.
5. trans-2,3-Dihydroxycinnamate <=> 2-Hydroxy-6-ketononatrienedioate. trans-2,3-Dihydroxycinnamate + Oxygen <=> 2-Hydroxy-6-ketononatrienedioate (R06788, EC 1.13.11.16). Catalysed by 2,3-dihydroxyphenylpropionate 1,2-dioxygenase: HFP57_16625.
6. 2-Hydroxy-6-ketononatrienedioate <=> 2-Hydroxy-2,4-pentadienoate. 2-Hydroxy-6-ketononatrienedioate + H2O <=> 2-Hydroxy-2,4-pentadienoate + Fumarate (R06789, EC 3.7.1.14). Catalysed by 2-hydroxy-6-oxonona-2,4-dienedioate hydrolase: HFP57_16620.
7. 2-Hydroxy-2,4-pentadienoate <=> 4-Hydroxy-2-oxopentanoate. 2-Hydroxy-2,4-pentadienoate + H2O <=> 4-Hydroxy-2-oxopentanoate (R02601, EC 4.2.1.80). Catalysed by 2-oxopent-4-enoate/cis-2-oxohex-4-enoate hydratase: HFP57_16665.
8. 4-Hydroxy-2-oxopentanoate <=> Acetaldehyde. Acetaldehyde + Pyruvate <=> 4-Hydroxy-2-oxopentanoate (R00750, EC 4.1.3.39). Catalysed by 4-hydroxy 2-oxovalerate aldolase: dmpG (HFP57_16675).
9. Acetaldehyde <=> Acetyl-CoA. Acetaldehyde + CoA + NAD+ <=> Acetyl-CoA + NADH + H+ (R00228, EC 1.2.1.10). Catalysed by acetaldehyde dehydrogenase: HFP57_16670.

## Phenylacetate degradation, phenylaxetate => acetyl-CoA/succinyl-CoA (module M00878, partly present)
1. Phenylacetic acid <=> Phenylacetyl-CoA. ATP + Phenylacetic acid + CoA <=> AMP + Diphosphate + Phenylacetyl-CoA (R02539, EC 6.2.1.30). Catalysed by phenylacetate-CoA ligase: HFP57_14315.
2. Phenylacetyl-CoA <=> 2-(1,2-Epoxy-1,2-dihydrophenyl)acetyl-CoA. Reaction R09838. No gene is listed for this step.
3. 2-(1,2-Epoxy-1,2-dihydrophenyl)acetyl-CoA <=> 2-Oxepin-2(3H)-ylideneacetyl-CoA (R09837, EC 5.3.3.18). Catalysed by 2-(1,2-epoxy-1,2-dihydrophenyl)acetyl-CoA isomerase: HFP57_05700, HFP57_16400.
4. 2-Oxepin-2(3H)-ylideneacetyl-CoA <=> 3-Oxo-5,6-dehydrosuberyl-CoA semialdehyde. Reaction R09836. No gene is listed for this step.
5. 3-Oxo-5,6-dehydrosuberyl-CoA semialdehyde <=> 3-Oxo-5,6-dehydrosuberyl-CoA. Reaction R09820. No gene is listed for this step.
6. 3-Oxo-5,6-dehydrosuberyl-CoA <=> 5-Carboxy-2-pentenoyl-CoA. 3-Oxo-5,6-dehydrosuberyl-CoA + CoA <=> 5-Carboxy-2-pentenoyl-CoA + Acetyl-CoA (R09839, EC 2.3.1.223). Catalysed by 2-(1,2-epoxy-1,2-dihydrophenyl)acetyl-CoA isomerase: HFP57_05700, HFP57_16400.
7. 5-Carboxy-2-pentenoyl-CoA <=> (3S)-3-Hydroxyadipyl-CoA. 5-Carboxy-2-pentenoyl-CoA + H2O <=> (3S)-3-Hydroxyadipyl-CoA (R06942, EC 4.2.1.17). Catalysed by enoyl-CoA hydratase: HFP57_05730.
8. (3S)-3-Hydroxyadipyl-CoA <=> 3-Oxoadipyl-CoA. (3S)-3-Hydroxyadipyl-CoA + NAD+ <=> 3-Oxoadipyl-CoA + NADH + H+ (R06941, EC 1.1.1.157). Catalysed by 3-hydroxybutyryl-CoA dehydrogenase: HFP57_11245.
9. 3-Oxoadipyl-CoA <=> Succinyl-CoA. Succinyl-CoA + Acetyl-CoA <=> CoA + 3-Oxoadipyl-CoA (R00829, EC 2.3.1.16, 2.3.1.174). Catalysed by acetyl-CoA acyltransferase: HFP57_00840, HFP57_10635, HFP57_17700; 3-oxoadipyl-CoA thiolase: pcaF (HFP57_16235).

## Assimilatory sulfate reduction, sulfate => H2S (module M00176, partly present)
1. Sulfate <=> Adenylyl sulfate. ATP + Sulfate <=> Diphosphate + Adenylyl sulfate (R00529, EC 2.7.7.4). Catalysed by bifunctional enzyme CysN/CysC: cysN (HFP57_05995); sulfate adenylyltransferase subunit 2: cysD (HFP57_06000).
2. Adenylyl sulfate <=> 3'-Phosphoadenylyl sulfate. ATP + Adenylyl sulfate <=> ADP + 3'-Phosphoadenylyl sulfate (R00509, EC 2.7.1.25). Catalysed by bifunctional enzyme CysN/CysC: cysN.
3. 3'-Phosphoadenylyl sulfate <=> Sulfite. Thioredoxin + 3'-Phosphoadenylyl sulfate <=> Thioredoxin disulfide + Sulfite + Adenosine 3',5'-bisphosphate (R02021, EC 1.8.4.8). Catalysed by phosphoadenosine phosphosulfate reductase: HFP57_01675, HFP57_13690.
4. Sulfite <=> Hydrogen sulfide. Hydrogen sulfide + 3 NADP+ + 3 H2O <=> Sulfite + 3 NADPH + 3 H+ (R00858, EC 1.8.1.2). Catalysed by sulfite reductase (NADPH) hemoprotein beta-component: HFP57_01685.

## Dissimilatory nitrate reduction, nitrate => ammonia (module M00530, partly present)
1. Nitrate <=> Nitrite. Nitrite + Acceptor + H2O <=> Nitrate + Reduced acceptor (R00798, EC 1.7.99.-). Catalysed by nitrate reductase / nitrite oxidoreductase, alpha subunit: HFP57_01865; nitrate reductase / nitrite oxidoreductase, beta subunit: narH (HFP57_01870); nitrate reductase gamma subunit: narI (HFP57_01880). Alternatively: Nitrate + Hydroquinone <=> Nitrite + Quinone + H2O (R09497, EC 1.7.5.1). Catalysed by nitrate reductase / nitrite oxidoreductase, alpha subunit: HFP57_01865; nitrate reductase / nitrite oxidoreductase, beta subunit: narH; nitrate reductase gamma subunit: narI.
2. Nitrite <=> Ammonia. Reaction R00787 or R05712. No gene is listed for this step.

## Ectoine degradation, ectoine => aspartate (module M00919, partly present)
1. Ectoine <=> N(alpha)-Acetyl-L-2,4-diaminobutyrate. Ectoine + H2O <=> N(alpha)-Acetyl-L-2,4-diaminobutyrate (R09800, EC 3.5.4.44). Catalysed by ectoine hydrolase: HFP57_02005.
2. N(alpha)-Acetyl-L-2,4-diaminobutyrate <=> L-2,4-Diaminobutanoate. N(alpha)-Acetyl-L-2,4-diaminobutyrate + H2O <=> L-2,4-Diaminobutanoate + Acetate (R09801, EC 3.5.1.125). Catalysed by N2-acetyl-L-2,4-diaminobutanoate deacetylase: HFP57_02015.
3. L-2,4-Diaminobutanoate <=> L-Aspartate 4-semialdehyde. Reaction R06977. No gene is listed for this step.
4. L-Aspartate 4-semialdehyde <=> L-Aspartate. Reaction R09805. No gene is listed for this step.

## Further reactions
* Crotonoyl-CoA <=> (S)-3-Hydroxybutanoyl-CoA. (S)-3-Hydroxybutanoyl-CoA <=> Crotonoyl-CoA + H2O (R03026, EC 4.2.1.17). Catalysed by enoyl-CoA hydratase: HFP57_05730.
* (S)-3-Hydroxybutanoyl-CoA <=> Acetoacetyl-CoA. (S)-3-Hydroxybutanoyl-CoA + NAD+ <=> Acetoacetyl-CoA + NADH + H+ (R01975, EC 1.1.1.35). Catalysed by 3-hydroxyacyl-CoA dehydrogenase: HFP57_14650.
* 2-Hydroxymuconate <=> gamma-Oxalocrotonate (R03966, EC 5.3.2.6). Catalysed by 4-oxalocrotonate tautomerase: HFP57_15835.
* 2-Hydroxy-5-methyl-cis,cis-muconate <=> 2-Oxo-5-methyl-cis-muconate (R05389, EC 5.3.2.6). Catalysed by 4-oxalocrotonate tautomerase: HFP57_15835.
* 2-Hydroxy-cis-hex-2,4-dienoate <=> 4-Hydroxy-2-oxohexanoic acid. 2-Hydroxy-cis-hex-2,4-dienoate + H2O <=> 4-Hydroxy-2-oxohexanoic acid (R05864, EC 4.2.1.132). Catalysed by 2-oxopent-4-enoate/cis-2-oxohex-4-enoate hydratase: HFP57_16665.
* Oxaloacetate + Acetyl-CoA <=> Citrate. Citrate + CoA <=> Acetyl-CoA + H2O + Oxaloacetate (R00351, EC 2.3.3.1). Catalysed by citrate synthase: HFP57_04525.
* Isocitrate <=> Oxalosuccinate. Isocitrate + NADP+ <=> Oxalosuccinate + NADPH + H+ (R01899, EC 1.1.1.42). Catalysed by isocitrate dehydrogenase: HFP57_03270.
* Oxalosuccinate <=> 2-Oxoglutarate. Oxalosuccinate <=> 2-Oxoglutarate + CO2 (R00268, EC 1.1.1.42). Catalysed by isocitrate dehydrogenase: HFP57_03270.
* 2-Oxoglutarate <=> L-Glutamate. L-Glutamate + NADP+ + H2O <=> 2-Oxoglutarate + Ammonia + NADPH + H+ (R00248, EC 1.4.1.13, 1.4.1.4). Catalysed by glutamate dehydrogenase (NADP+): gdhA (HFP57_15210); glutamate synthase (NADPH) large chain: gltB (HFP57_07885); glutamate synthase (NADPH) small chain: HFP57_07875.
* 5-Oxopentanoate <=> Glutarate. 5-Oxopentanoate + NAD+ + H2O <=> Glutarate + NADH + H+ (R02401, EC 1.2.1.20). Catalysed by succinate-semialdehyde dehydrogenase / glutarate-semialdehyde dehydrogenase: HFP57_00740, HFP57_02030, HFP57_06435.
* Glutarate <=> Glutaryl-CoA. Glutarate + Succinyl-CoA <=> Glutaryl-CoA + Succinate (R13035, EC 2.8.3.-). Catalysed by glutaryl-CoA transferase: HFP57_14680.
* Glutaryl-CoA <=> Crotonoyl-CoA. Glutaryl-CoA + Electron-transferring flavoprotein <=> Crotonoyl-CoA + Reduced electron-transferring flavoprotein + CO2 (R02488, EC 1.3.8.6). Catalysed by glutaryl-CoA dehydrogenase: HFP57_14685.
* L-Pipecolate <=> (S)-2,3,4,5-Tetrahydropyridine-2-carboxylate. (S)-2,3,4,5-Tetrahydropyridine-2-carboxylate <=> L-Pipecolate (R08414). Catalysed by L-pipecolate oxidase: HFP57_07670.
* L-2-Aminoadipate 6-semialdehyde <=> L-2-Aminoadipate (R13037). Catalysed by L-aminoadipate-semialdehyde dehydrogenase: HFP57_07675.
* Glycine <=> L-Serine. 5,10-Methylenetetrahydrofolate + Glycine + H2O <=> Tetrahydrofolate + L-Serine (R00945, EC 2.1.2.1). Catalysed by glycine hydroxymethyltransferase: HFP57_04985.
* Hydroxypyruvate <=> D-Glycerate. D-Glycerate + NAD+ <=> Hydroxypyruvate + NADH + H+ (R01388, EC 1.1.1.26). Catalysed by glyoxylate reductase: HFP57_01735.
* 2-Phospho-D-glycerate <=> Phosphoenolpyruvate. 2-Phospho-D-glycerate <=> Phosphoenolpyruvate + H2O (R00658, EC 4.2.1.11). Catalysed by enolase 1/2/3: eno (HFP57_03655).
* Acetate <=> Acetyl-CoA. ATP + Acetate + CoA <=> AMP + Diphosphate + Acetyl-CoA (R00235, EC 6.2.1.1). Catalysed by acetyl-CoA synthetase: acs (HFP57_07165), acs (HFP57_13985).
* 10-Formyltetrahydrofolate <=> 5,10-Methenyltetrahydrofolate. 5,10-Methenyltetrahydrofolate + H2O <=> 10-Formyltetrahydrofolate + H+ (R01655, EC 3.5.4.9). Catalysed by methylenetetrahydrofolate dehydrogenase (NADP+) / methenyltetrahydrofolate cyclohydrolase: folD (HFP57_11215).
* 5,10-Methenyltetrahydrofolate <=> 5,10-Methylenetetrahydrofolate. 5,10-Methylenetetrahydrofolate + NADP+ <=> 5,10-Methenyltetrahydrofolate + NADPH (R01220, EC 1.5.1.5). Catalysed by methylenetetrahydrofolate dehydrogenase (NADP+) / methenyltetrahydrofolate cyclohydrolase: folD.
* 5,10-Methylenetetrahydrofolate <=> 5-Methyltetrahydrofolate. 5-Methyltetrahydrofolate + NAD+ <=> 5,10-Methylenetetrahydrofolate + NADH + H+ (R07168, EC 1.5.1.54). Catalysed by methylenetetrahydrofolate reductase (NADH): metF (HFP57_08700).
* Maleamate <=> Maleic acid. Maleic acid + Ammonia <=> Maleamate + H2O (R03540, EC 3.5.1.107). Catalysed by maleamate amidohydrolase: HFP57_10345, HFP57_14175, HFP57_15950.
* Maleic acid <=> Fumarate (R01087, EC 5.2.1.1). Catalysed by maleate isomerase: HFP57_15960.
* (2R)-3-Sulfolactate <=> 3-Sulfopyruvate. (2R)-3-Sulfolactate + NAD+ <=> 3-Sulfopyruvate + NADH + H+ (R07136, EC 1.1.1.37). Catalysed by malate dehydrogenase: mdh.
* L-Aspartate <=> 4-Phospho-L-aspartate. ATP + L-Aspartate <=> ADP + 4-Phospho-L-aspartate (R00480, EC 2.7.2.4). Catalysed by aspartate kinase: HFP57_07925.
* 4-Phospho-L-aspartate <=> L-Aspartate 4-semialdehyde. L-Aspartate 4-semialdehyde + Orthophosphate + NADP+ <=> 4-Phospho-L-aspartate + NADPH + H+ (R02291, EC 1.2.1.11). Catalysed by aspartate-semialdehyde dehydrogenase: HFP57_04040.
* 3-Oxopropanoate <=> Acetyl-CoA. 3-Oxopropanoate + CoA + NAD+ <=> Acetyl-CoA + CO2 + NADH + H+ (R00705, EC 1.2.1.18, 1.2.1.27). Catalysed by malonate-semialdehyde dehydrogenase (acetylating) / methylmalonate-semialdehyde dehydrogenase: HFP57_05760.
* 3-Oxopropanoate <=> Acetyl-CoA. 3-Oxopropanoate + CoA + NADP+ <=> Acetyl-CoA + CO2 + NADPH + H+ (R00706, EC 1.2.1.18). Catalysed by malonate-semialdehyde dehydrogenase (acetylating) / methylmalonate-semialdehyde dehydrogenase: HFP57_05760.
* D-Fructose 6-phosphate <=> D-Fructose 1,6-bisphosphate. ATP + D-Fructose 6-phosphate <=> ADP + D-Fructose 1,6-bisphosphate (R00756, EC 2.7.1.11). Catalysed by ATP-dependent phosphofructokinase / diphosphate-dependent phosphofructokinase: HFP57_11690.
* Oxaloacetate <=> Phosphoenolpyruvate. ATP + Oxaloacetate <=> ADP + Phosphoenolpyruvate + CO2 (R00341, EC 4.1.1.49). Catalysed by phosphoenolpyruvate carboxykinase (ATP): HFP57_03085.
* 3-(Methylthio)propanoyl-CoA <=> 3-(Methylthio)acryloyl-CoA. 3-(Methylthio)propanoyl-CoA + Acceptor <=> 3-(Methylthio)acryloyl-CoA + Reduced acceptor (R11130, EC 1.3.99.41). Catalysed by 3-(methylsulfanyl)propanoyl-CoA dehydrogenase: HFP57_00145, HFP57_02695.
* Salicylate <=> 2,5-Dihydroxybenzoate. Salicylate + NADH + Oxygen + H+ <=> 2,5-Dihydroxybenzoate + NAD+ + H2O (R07709, EC 1.14.13.172). Catalysed by salicylate 5-hydroxylase large subunit: HFP57_01965; salicylate 5-hydroxylase small subunit: HFP57_01960.
* Salicylate <=> 2,5-Dihydroxybenzoate. Salicylate + NADPH + Oxygen + H+ <=> 2,5-Dihydroxybenzoate + NADP+ + H2O (R07710, EC 1.14.13.172). Catalysed by salicylate 5-hydroxylase large subunit: HFP57_01965; salicylate 5-hydroxylase small subunit: HFP57_01960.
* (Z)-But-2-ene-1,2,3-tricarboxylate <=> (2S,3R)-3-Hydroxybutane-1,2,3-tricarboxylate. (2S,3R)-3-Hydroxybutane-1,2,3-tricarboxylate <=> (Z)-But-2-ene-1,2,3-tricarboxylate + H2O (R04425, EC 4.2.1.99). Catalysed by aconitate hydratase A / 2-methylisocitrate dehydratase: acnA.
* Acetaldehyde <=> Acetate. Acetaldehyde + NAD+ + H2O <=> Acetate + NADH + H+ (R00710, EC 1.2.1.3). Catalysed by aldehyde dehydrogenase (NAD+): HFP57_16005, HFP57_17805; alcohol / (R,R)-butanediol / aldehyde dehydrogenase: HFP57_07020.
* Glycolate <=> Glyoxylate. Glycolate + NAD+ <=> Glyoxylate + NADH + H+ (R00717, EC 1.1.1.26). Catalysed by glyoxylate reductase: HFP57_01735.
* Succinate + 2-Hydroxy-2,4-pentadienoate <=> 2-Hydroxy-6-oxonona-2,4-diene-1,9-dioate. 2-Hydroxy-2,4-pentadienoate + Succinate <=> 2-Hydroxy-6-oxonona-2,4-diene-1,9-dioate + H2O (R02603, EC 3.7.1.14). Catalysed by 2-hydroxy-6-oxonona-2,4-dienedioate hydrolase: HFP57_16620.
* Fumarate + Acetoacetate <=> 4-Fumarylacetoacetate. Acetoacetate + Fumarate <=> 4-Fumarylacetoacetate + H2O (R01364, EC 3.7.1.2). Catalysed by fumarylacetoacetate (FAA) hydrolase: HFP57_14850.
* (S)-Malate <=> Glyoxylate. (S)-Malate + CoA <=> Acetyl-CoA + H2O + Glyoxylate (R00472, EC 2.3.3.9). Catalysed by malate synthase: HFP57_02595.
* Pyruvate <=> Phosphoenolpyruvate. ATP + Pyruvate <=> ADP + Phosphoenolpyruvate (R00200, EC 2.7.1.40). Catalysed by pyruvate kinase: pyk (HFP57_10915).
* Pyruvate <=> Acetyl-CoA. Pyruvate + CoA + NAD+ <=> Acetyl-CoA + CO2 + NADH + H+ (R00209, EC 1.2.1.104). Catalysed by pyruvate dehydrogenase E1 component subunit alpha: pdhA (HFP57_03645); pyruvate dehydrogenase E1 component subunit beta: HFP57_03640; pyruvate dehydrogenase E1 component: HFP57_01920, HFP57_15985; dihydrolipoyl dehydrogenase: lpdA (HFP57_08790), lpdA (HFP57_14990); pyruvate dehydrogenase E2 component (dihydrolipoyllysine-residue acetyltransferase): HFP57_14980.
* Succinate semialdehyde <=> Succinate. Succinate semialdehyde + NAD+ + H2O <=> Succinate + NADH + H+ (R00713, EC 1.2.1.16). Catalysed by succinate-semialdehyde dehydrogenase / glutarate-semialdehyde dehydrogenase: HFP57_00740, HFP57_02030, HFP57_06435.
* Succinate semialdehyde <=> Succinate. Succinate semialdehyde + NADP+ + H2O <=> Succinate + NADPH + H+ (R00714, EC 1.2.1.16, 1.2.1.79). Catalysed by succinate-semialdehyde dehydrogenase / glutarate-semialdehyde dehydrogenase: HFP57_00740, HFP57_02030, HFP57_06435.
* (S)-3-Hydroxybutanoyl-CoA <=> Acetoacetyl-CoA. (S)-3-Hydroxybutanoyl-CoA + NADP+ <=> Acetoacetyl-CoA + NADPH + H+ (R01976, EC 1.1.1.157). Catalysed by 3-hydroxybutyryl-CoA dehydrogenase: HFP57_11245.
* 4-Methylcatechol <=> 3-Methyl-cis,cis-hexadienedioate. 4-Methylcatechol + Oxygen <=> 3-Methyl-cis,cis-hexadienedioate (R05299, EC 1.13.11.1). Catalysed by catechol 1,2-dioxygenase: HFP57_08470.
* 3-Methyl-cis,cis-hexadienedioate <=> 3-Methylmuconolactone (R09229, EC 5.5.1.1). Catalysed by muconate cycloisomerase: HFP57_08475, HFP57_16195.
* Adipyl-CoA <=> 5-Carboxy-2-pentenoyl-CoA. Adipyl-CoA + FAD <=> 5-Carboxy-2-pentenoyl-CoA + FADH2 (R06943, EC 1.3.99.-). Catalysed by acyl-CoA dehydrogenase: HFP57_17425.
* L-Glutamate <=> L-Glutamine. 2 L-Glutamate + NADP+ <=> L-Glutamine + 2-Oxoglutarate + NADPH + H+ (R00114, EC 1.4.1.13). Catalysed by glutamate synthase (NADPH) large chain: gltB; glutamate synthase (NADPH) small chain: HFP57_07875.
* L-Glutamate <=> 2-Oxoglutarate. L-Glutamate + NAD+ + H2O <=> 2-Oxoglutarate + Ammonia + NADH + H+ (R00243, EC 1.4.1.2). Catalysed by glutamate dehydrogenase: HFP57_13880.
* 2-Oxoglutarate <=> Succinyl-CoA. 2-Oxoglutarate + CoA + NAD+ <=> Succinyl-CoA + CO2 + NADH + H+ (R08549, EC 1.2.1.105). Catalysed by 2-oxoglutarate dehydrogenase E1 component: HFP57_08810; dihydrolipoyl dehydrogenase: lpdA; 2-oxoglutarate dehydrogenase E2 component (dihydrolipoamide succinyltransferase): odhB (HFP57_08805).
* L-Glutamate <=> L-Glutamyl-tRNA(Glu). tRNA(Glu) + L-Glutamate + ATP <=> L-Glutamyl-tRNA(Glu) + Diphosphate + AMP (R05578, EC 6.1.1.17). Catalysed by glutamyl-tRNA synthetase: HFP57_04520, HFP57_11585.
* (S)-4-Amino-5-oxopentanoate <=> 5-Aminolevulinate. 5-Aminolevulinate <=> (S)-4-Amino-5-oxopentanoate (R02272, EC 5.4.3.8). Catalysed by glutamate-1-semialdehyde 2,1-aminomutase: HFP57_07745.
* 5-Aminolevulinate <=> Porphobilinogen. 2 5-Aminolevulinate <=> Porphobilinogen + 2 H2O (R00036, EC 4.2.1.24). Catalysed by porphobilinogen synthase: hemB (HFP57_02525).
* Porphobilinogen <=> Hydroxymethylbilane. 4 Porphobilinogen + H2O <=> Hydroxymethylbilane + 4 Ammonia (R00084, EC 2.5.1.61). Catalysed by hydroxymethylbilane synthase: hemC (HFP57_12070).
* Hydroxymethylbilane <=> Uroporphyrinogen III. Hydroxymethylbilane <=> Uroporphyrinogen III + H2O (R03165, EC 4.2.1.75). Catalysed by uroporphyrinogen-III synthase: HFP57_12065.
